One subsystem of EMBL GEMs Corynebacterium phoceense MC1, a genome-scale metabolic model of Corynebacterium phoceense MC1: 9 reactions and 1 gene.
The model file names no subsystems; reactions are grouped by the subsystem or pathway that their identifiers have in BiGG, VMH, KEGG or MetaCyc, so a group may be only a fragment of its pathway.

- 3 H+ + (S)-Methylmalonyl-CoA + 2 Nicotinamide adenine dinucleotide phosphate - reduced + Arachidic acid → CO2 + Coenzyme A + H2O + 2 Nicotinamide adenine dinucleotide phosphate + Methyl behenic acid in the cytosol. FASm220, encoded by BN9444_RS13355.
- 3 H+ + (S)-Methylmalonyl-CoA + 2 Nicotinamide adenine dinucleotide phosphate - reduced + Methyl behenic acid → CO2 + Coenzyme A + H2O + 2 Nicotinamide adenine dinucleotide phosphate + Dimethyl lignoceric acid in the cytosol. FASm240, encoded by BN9444_RS13355.
- 3 H+ + (S)-Methylmalonyl-CoA + 2 Nicotinamide adenine dinucleotide phosphate - reduced + Dimethyl lignoceric acid → CO2 + Coenzyme A + H2O + 2 Nicotinamide adenine dinucleotide phosphate + Tri-methyl hexacosanoate in the cytosol. FASm260, encoded by BN9444_RS13355.
- 3 H+ + (S)-Methylmalonyl-CoA + 2 Nicotinamide adenine dinucleotide phosphate - reduced + Tri-methyl hexacosanoate → CO2 + Coenzyme A + H2O + 2 Nicotinamide adenine dinucleotide phosphate + Tetra-methyl octacosanoate in the cytosol. FASm280, encoded by BN9444_RS13355.
- 2 H+ + 2 Tetra-methyl octacosanoate + Phthiocerol A → 2 H2O + Phthiocerol dimycocerosate A (Mtb) in the cytosol. PDIMAS, no gene assigned.
- 14 H+ + 2 Malonyl-CoA + 2 (S)-Methylmalonyl-CoA + 10 Nicotinamide adenine dinucleotide phosphate - reduced + Eicosanoyl-ACP (n-C20:0) → 2 CO2 + 4 Coenzyme A + 5 H2O + 10 Nicotinamide adenine dinucleotide phosphate + Phthiocerol precursor bound ACP in the cytosol. PREPTHS, no gene assigned.
- H2O + Phthiocerol precursor bound ACP → Acyl carrier protein + H+ + Phthiocerol precursor in the cytosol. PREPHACPH, no gene assigned.
- H+ + Phthiocerol precursor → CO2 + Phthiodolone in the cytosol. PHTHDLS, no gene assigned.
- S-Adenosyl-L-methionine + Nicotinamide adenine dinucleotide phosphate - reduced + Phthiodolone → S-Adenosyl-L-homocysteine + Nicotinamide adenine dinucleotide phosphate + Phthiocerol A in the cytosol. PHTHS, no gene assigned.

Subsystem: Membrane Metabolism